Methionine and cysteine metabolism in Streptococcus mutans TCI 92
Subsystem of AGORA2 Streptococcus mutans TCI 92, a genome-scale metabolic model of Streptococcus mutans TCI 92, version 2.01. It holds 25 reactions and 27 genes.

1. homoserine O-trans-acetylase (HSERTA), EC 2.3.1.31
   Acetyl-CoA + L-homoserine <=> O-Acetyl-L-homoserine + Coenzyme A  (cytosol)
   Genes: K5K_RS0102985

2. O-acetylhomoserine (thiol)-lyase (AHSERL2), EC 2.5.1.49
   O-Acetyl-L-homoserine + Hydrogen sulfide => Acetate + proton + L-homocysteine  (cytosol)
   Genes: WP_002262176.1 or K5K_RS0105310

3. O-Acetyl-L-homoserine acetate-lyase (AHSERL3), EC 2.5.1.49
   O-Acetyl-L-homoserine + Reduced thioredoxin + thiosulfate(2-) <=> Acetate + proton + L-homocysteine + Sulfite + Oxidized thioredoxin  (cytosol)
   Genes: WP_002262176.1 or K5K_RS0105310

4. cysteine synthase (Thiosulfate) (CYSS3r), EC 2.5.1.47
   O-Acetyl-L-serine + Reduced thioredoxin + thiosulfate(2-) <=> Acetate + L-cysteine + proton + Sulfite + Oxidized thioredoxin  (cytosol)
   Genes: K5K_RS0102215

5. Cysteine Desulfhydrase (CYSDS), EC 4.4.1.1
   L-cysteine + Water => Hydrogen sulfide + Ammonium + Pyruvate  (cytosol)
   Genes: WP_032497620.1 or K5K_RS0106650

6. cysteine synthase (CYSS), EC 2.5.1.47
   O-Acetyl-L-serine + Hydrogen sulfide => Acetate + L-cysteine + proton  (cytosol)
   Genes: K5K_RS0102215

7. O-Acetyl-L-homoserine succinate-lyase (adding cysteine) (METB1), EC 2.5.1.48
   O-Acetyl-L-homoserine + L-cysteine => Acetate + L-cystathionine + proton  (cytosol)
   Genes: WP_002262596.1 or K5K_RS0107580

8. cystathionine b-lyase (CYSTL), EC 4.4.1.8
   L-cystathionine + Water => L-homocysteine + Ammonium + Pyruvate  (cytosol)
   Genes: K5K_RS0106650 or WP_032497620.1

9. Adenosylhomocysteinase (AHC), EC 3.3.1.1
   S-Adenosyl-L-homocysteine + Water <=> Adenosine + L-homocysteine  (cytosol)
   Genes: WP_002268947.1 or WP_002265790.1

10. homocysteine S-methyltransferase (HCYSMT), EC 2.1.1.10
   S-Adenosyl-L-methionine + L-homocysteine => S-Adenosyl-L-homocysteine + proton + L-methionine  (cytosol)
   Genes: mmuM or K5K_RS0104260

11. Methyltransferase (5MTHCYST), EC 2.1.1.-
   5 Methyltetrahydropteroyltri L glutamate + S-Adenosyl-L-homocysteine + proton <=> S-Adenosyl-L-methionine + Tetrahydropteroyltri L glutamate  (cytosol)
   Genes: K5K_RS0103935 or WP_002279786.1 or K5K_RS0106700

12. S-adenosyl-L-methionine:S-adenosyl-L-methionine 3-amino-3-carboxypropyltransferase (AMTH3A3CPT)
   3 S-Adenosyl-L-methionine <=> 3 5-Methylthioadenosine + 4 proton + Nicotianamine  (cytosol)
   Genes: K5K_RS0102215

13. S-adenosylhomocysteine nucleosidase reversible (AHCYSNS_r), EC 3.2.2.9
   S-Adenosyl-L-homocysteine + Water <=> Adenine + S-Ribosyl-L-homocysteine  (cytosol)
   Genes: K5K_RS0107365 and K5K_RS0107365

14. S-ribosylhomocysteine cleavage enzyme (RHCCE), EC 4.4.1.21
   S-Ribosyl-L-homocysteine => 4,5-dihydroxy-2,3-pentanedione + L-homocysteine  (cytosol)
   Genes: K5K_RS0102120 or WP_002263047.1

15. Homocysteine Methyltransferase (HCYSMT2), EC 2.1.1.10
   L-homocysteine + S-Methyl-L-methionine => proton + 2 L-methionine  (cytosol)
   Genes: K5K_RS0104260 or mmuM

16. Methionine Adenosyltransferase (METAT), EC 2.5.1.6
   ATP + Water + L-methionine => S-Adenosyl-L-methionine + hydrogenphosphate + Diphosphate  (cytosol)
   Genes: K5K_RS0107090

17. L-methionine-S-oxide reductase, reversible (METSOXR1r), EC 1.8.4.13, 1.8.4.14
   L-Methionine Sulfoxide + Reduced thioredoxin <=> Water + L-methionine + Oxidized thioredoxin  (cytosol)
   Genes: K5K_RS0107320

18. 5 methyltetrahydropteroyltriglutamate homocysteine S methyltransferase (MTHPTGHM), EC 2.1.1.14
   5 Methyltetrahydropteroyltri L glutamate + L-homocysteine => L-methionine + Tetrahydropteroyltri L glutamate  (cytosol)
   Genes: K5K_RS0103935 or WP_002279786.1 or K5K_RS0106700

19. 3-sulfolactate bisulfite-lyase (SLBSL)
   3-Sulfolactate <=> proton + Pyruvate + Sulfite  (cytosol)
   Genes: K5K_RS0107230 or WP_002262786.1

20. O-succinylhomoserine lyase reversible (SHSL1r), EC 4.2.99.9
   L-cysteine + O-Succinyl-L-homoserine <=> L-cystathionine + proton + Succinate  (cytosol)
   Genes: WP_002262596.1 or K5K_RS0107580

21. O-succinylhomoserine lyase (H2S), irreversible (SHSL2), EC 4.2.99.9
   Hydrogen sulfide + O-Succinyl-L-homoserine => proton + L-homocysteine + Succinate  (cytosol)
   Genes: K5K_RS0105310

22. homoserine O-succinyltransferase (HSST), EC 2.3.1.46
   L-homoserine + Succinyl-CoA => Coenzyme A + O-Succinyl-L-homoserine  (cytosol)
   Genes: K5K_RS0106605 or WP_002263079.1

23. O-succinylhomoserine lyase (elimination) (SHSL4)
   Water + O-Succinyl-L-homoserine => 2-Oxobutanoate + proton + Ammonium + Succinate  (cytosol)
   Genes: K5K_RS0107580 or WP_002262596.1

24. 3-Mercaptolactate:NAD+ Oxidoreductase (MCLOR), EC 1.1.1.27
   3-Mercaptolactate + Nicotinamide adenine dinucleotide <=> proton + 3-mercaptopyruvate + Nicotinamide adenine dinucleotide - reduced  (cytosol)
   Genes: I6L88_RS03870 or K5K_RS0105040

25. Serine acetyltransferase (EC 2.3.1.30) (SERATi)
   Acetyl-CoA + L-serine => O-Acetyl-L-serine + Coenzyme A  (cytosol)
   Genes: K5K_RS0100730